Retinol metabolism in Roseiflexus sp. (strain RS-1)
Subsystem of Path2Models BMID000000140693, a genome-scale metabolic model of Roseiflexus sp. (strain RS-1). It holds 3 reactions and 3 genes.
The model assigns no subsystems; reactions are grouped by the KEGG pathway of their KEGG reaction, so a group may be only a fragment of its pathway. Arrows are two-way because the pipeline did not curate directions.

reaction | equation | compartment | EC | gene rule | PMID
retinol:NAD+ oxidoreductase | H(+) + NADH(2-) + retinal <=> all-trans-retinol + NAD(+) | intracellular | 1.1.1.1, 1.1.1.105 | RoseRS_0752 or RoseRS_3921 | -
retinol: NADP+ oxidoreductase | H(+) + retinal + NADPH <=> all-trans-retinol + NADP(+) | intracellular | 1.1.1.-, 1.1.1.105, 1.1.1.300 | RoseRS_0752 or RoseRS_3921 | -
retinyl-palmitate palmitohydrolase | H2O + all-trans-retinyl palmitate <=> H(+) + palmitate + all-trans-retinol | intracellular | 3.1.1.-, 3.1.1.1, 3.1.1.13, 3.1.1.21, 3.1.1.3, 3.1.1.64 | MetaCyc_GH5Z_2967_MONOMER | -

Genes: RoseRS_0752, RoseRS_3921, MetaCyc_GH5Z_2967_MONOMER